Cardiolipin Biosynthesis CL(13:0/i-13:0/i-17:0/a-25:0) (SMP0197321)

Organism: Homo sapiens
Category: Metabolic

Summary:
Cardiolipin (CL) is an important component of the inner mitochondrial membrane where it constitutes about 20% of the total lipid composition. It is essential for the optimal function of numerous enzymes that are involved in mitochondrial energy metabolism (Wikipedia). Cardiolipin biosynthesis occurs mainly in the mitochondria, but there also exists an alternative synthesis route for CDP-diacylglycerol that takes place in the endoplasmic reticulum. This second route may supplement this pathway. All membrane-localized enzymes are coloured dark green in the image. First, dihydroxyacetone phosphate (or glycerone phosphate) from glycolysis is used by the cytosolic enzyme glycerol-3-phosphate dehydrogenase [NAD(+)] to synthesize sn-glycerol 3-phosphate. Second, the mitochondrial outer membrane enzyme glycerol-3-phosphate acyltransferase esterifies an acyl-group to the sn-1 position of sn-glycerol 3-phosphate to form 1-acyl-sn-glycerol 3-phosphate (lysophosphatidic acid or LPA). Third, the enzyme 1-acyl-sn-glycerol-3-phosphate acyltransferase converts LPA into phosphatidic acid (PA or 1,2-diacyl-sn-glycerol 3-phosphate) by esterifying an acyl-group to the sn-2 position of the glycerol backbone. PA is then transferred to the inner mitochondrial membrane to continue cardiolipin synthesis. Fourth, magnesium-dependent phosphatidate cytidylyltransferase catalyzes the conversion of PA into CDP-diacylglycerol. Fifth, CDP-diacylglycerol--glycerol-3-phosphate 3-phosphatidyltransferase synthesizes phosphatidylglycerophosphate (PGP). Sixth, phosphatidylglycerophosphatase and protein-tyrosine phosphatase dephosphorylates PGP to form phosphatidylglycerol (PG). Last, cardiolipin synthase catalyzes the synthesis of cardiolipin by transferring a phosphatidyl group from a second CDP-diacylglycerol to PG. It requires a divalent metal cation cofactor.

Reactions among these elements:
1. Dihydroxyacetone phosphate + NADH => Glycerol 3-phosphate + NAD; enzyme: Glycerol-3-phosphate dehydrogenase [NAD(+)], cytoplasmic (GPD1)

Proteins:
Glycerol-3-phosphate dehydrogenase [NAD(+)], cytoplasmic (GPD1, P21695); 1-Acyl-sn-glycerol-3-phosphate acyltransferase epsilon (AGPAT5, Q9NUQ2); Phosphatidate cytidylyltransferase 2 (CDS2, O95674); CDP-diacylglycerol--glycerol-3-phosphate 3-phosphatidyltransferase, mitochondrial (PGS1, Q32NB8); Phosphatidylglycerophosphatase and protein-tyrosine phosphatase 1 (PTPMT1, Q8WUK0); Cardiolipin synthase (CRLS1, Q9UJA2); Glycerol-3-phosphate acyltransferase

Genes in the diagram:
GPAM

Metabolites:
CDP-DG(i-17:0/a-25:0); Coenzyme A; Cytidine monophosphate; Cytidine triphosphate; Dihydroxyacetone phosphate; Glycerol 3-phosphate; Hydrogen Ion; Isotridecanoyl-CoA; NAD; NADH; PG(16:0/16:0); Phosphate; Pyrophosphate; Tridecanoyl-CoA; Water

References:
PMID 16678169, PMID 21173190, PMID 22409430, PMID 16460752, PMID 24549054, PMID 7772607, PMID 14702039, PMID 17974005